Tyrosine metabolism in Sinorhizobium meliloti 1021
Subsystem of Sinorhizobium_meliloti_1021 (zoey-rw/soil_microbe_GEMs), a genome-scale metabolic model of Sinorhizobium meliloti 1021. It holds 3 reactions and 3 genes.
The model file names no subsystems; reactions are grouped by the subsystem or pathway that their identifiers have in BiGG, VMH, KEGG or MetaCyc, so a group may be only a fragment of its pathway.

- O2 + Homogentisate → H+ + 4-Maleylacetoacetate in the cytoplasm. Homogentisate 1,2-dioxygenase (EC 1.13.11.5), encoded by COBRAProtein1203 [smc03208]. KEGG R02519; MetaNetX MNXR100628.
- 4-Maleylacetoacetate ⇌ Fumarylacetoacetate in the cytoplasm. Maleylacetoacetate isomerase (EC 5.2.1.2), encoded by COBRAProtein1201 [smc03206]. KEGG R03181; MetaNetX MNXR101325.
- H2O + Fumarylacetoacetate ⇌ H+ + Fumarate + Acetoacetate in the cytoplasm. Fumarylacetoacetate hydrolase (EC 5.2.1.2), encoded by COBRAProtein1202 [smc03207]. MetaNetX MNXR99706.